One subsystem of blankName (saracardoso/Metabolic_Models), a genome-scale metabolic model of Homo sapiens: 63 reactions and 99 genes.

1. MAR06632, EC 1.1.1.300
   NADP+ + retinol → H+ + NADPH + retinal  (endoplasmic reticulum)
   Genes: RDH11 or DHRS9 or RDH8 or RDH10 or RDH12 or DHRS3
   KEGG R08379; MetaNetX MNXR103440 Closed in the default model.

2. MAR06647, EC 1.2.1.36
   H2O + NAD+ + retinal → 2 H+ + NADH + retinoate  (endoplasmic reticulum)
   Genes: ALDH1A2 or ALDH1A1
   Rhea 16178, 16177; KEGG R02123; MetaNetX MNXR103412

3. MAR06658, EC 1.14.14.1
   H+ + NADPH + O2 + retinoate → 18-hydroxy-all-trans-retinoate + H2O + NADP+  (endoplasmic reticulum)
   Genes: CYP3A43 or CYP2D6 or CYP3A5 or CYP2C18 or CYP2E1 or CYP2J2 or CYP19A1 or CYP1B1 or CYP2C9 or CYP2C8 or CYP1A1 or CYP1A2 or CYP4B1 or CYP2U1 or CYP3A4 or CYP3A7 or CYP2C19 or CYP2S1 or CYP4F11 or CYP4Z1 or CYP4F12 or CYP4X1 or CYP4F8 or CYP2B6 or CYP2F1 or CYP2A13 or CYP2A7 or CYP2A6
   Evidence: PMID 12091498, 10823918
   KEGG R08390; MetaNetX MNXR103585

4. MAR06701, EC 1.14.-.-
   H+ + NADPH + O2 + retinoate → 4-hydroxy-all-trans-retinoate + H2O + NADP+  (endoplasmic reticulum)
   Genes: CYP26A1
   KEGG R08392

5. MAR06703, EC 1.14.-.-
   4-hydroxy-all-trans-retinoate + H+ + NADPH + O2 → 4-oxo-all-trans-retinoate + 2 H2O + NADP+  (endoplasmic reticulum)
   Genes: CYP26B1

6. MAR08713, EC 2.4.1.17
   retinoate + UDP-glucuronate → retinoyl-glucuronide + UDP  (endoplasmic reticulum)
   Genes: UGT1A1 or UGT1A8 or UGT1A10
   KEGG R02902; MetaNetX MNXR105100

7. MAR06649, EC 1.14.14.1
   H+ + NADPH + O2 + retinal → 4-OH-retinal + H2O + NADP+  (endoplasmic reticulum)
   Genes: CYP1A2
   Evidence: PMID 9647871
   MetaNetX MNXR103570

8. MAR06650
   retinal → 9-cis-retinal  (endoplasmic reticulum)
   Genes: RBP2 or RBP1
   Evidence: PMID 9647871
   MetaNetX MNXR103423

9. MAR06652, EC 1.2.1.36
   9-cis-retinal + H2O + NAD+ ⇌ 9-cis-retinoate + 2 H+ + NADH  (endoplasmic reticulum)
   Genes: ALDH1A2 or ALDH1A1
   Evidence: PMID 11007799, 11279029, 10559215
   Rhea 42087, 42084; MetaNetX MNXR103565

10. MAR06660
   9-cis-retinoate → retinoate  (endoplasmic reticulum)
   Evidence: PMID 9647871
   MetaNetX MNXR103714 Closed in the default model.

11. MAR06665, EC 1.14.-.-
   9-cis-retinoate + NADPH + O2 → 4-oxo-9-cis-retinoate + H+ + H2O + NADP+  (endoplasmic reticulum)
   Genes: CYP26B1
   Evidence: PMID 12091498, 10823918
   MetaNetX MNXR103583

12. MAR06669, EC 2.4.1.17
   4-oxo-9-cis-retinoate + UDP-glucuronate → 4-oxo-9-cis-retinoyl-beta-glucuronide + UDP  (endoplasmic reticulum)
   Genes: UGT2B10 or UGT2A3 or UGT2B28 or UGT3A1 or UGT2B4 or UGT1A6 or UGT3A2 or UGT2B7 or UGT2A1 or UGT2B15 or UGT2B17 or UGT2B11 or UGT1A5 or UGT1A9 or UGT1A1 or UGT1A8 or UGT1A10 or UGT1A3 or UGT1A7 or UGT1A4
   Evidence: PMID 8295481
   MetaNetX MNXR103628

13. MAR06654, EC 1.14.14.1
   9-cis-retinal + H+ + NADPH + O2 → 4-OH-9-cis-retinal + H2O + NADP+  (endoplasmic reticulum)
   Genes: CYP1A2
   Evidence: PMID 9647871
   MetaNetX MNXR103568

14. MAR06656, EC 1.14.14.1
   4-OH-9-cis-retinal + H+ + NADPH + O2 → 4-oxo-9-cis-retinal + 2 H2O + NADP+  (endoplasmic reticulum)
   Genes: CYP1A2

15. MAR06673
   13-cis-retinal ⇌ retinal  (endoplasmic reticulum)
   Evidence: PMID 9647871
   MetaNetX MNXR103713

16. MAR06633, EC 1.1.1.1, 1.1.1.105
   NAD+ + retinol → H+ + NADH + retinal  (endoplasmic reticulum)
   Genes: HSD17B6 or RDH5 or ADHFE1 or SDR16C5 or ADH6 or ADH1A or ADH7 or ADH1B or ADH5 or ADH4 or ADH1C
   KEGG R02124; MetaNetX MNXR103439

17. MAR06636, EC 3.1.1.1, 3.1.1.3
   H2O + retinyl-ester → H+ + retinol + fatty acid pool  (cytosol)
   Genes: PNPLA4 or LIPE or PNPLA3 or LIPG or AADAC or DAGLA or RBP4 or CES5A or DAGLB or LIPC or CEL or CES3 or CES2 or PNLIP or PNPLA2 or LIPF or PNLIPRP1 or CES1 or PNLIPRP3 or PNLIPRP2 Closed in the default model.

18. MAR06630, EC 1.1.1.300
   NADP+ + retinol → H+ + NADPH + retinal  (cytosol)
   Genes: RDH11 or DHRS9 or RDH8 or RDH10 or RDH12 or DHRS3
   KEGG R08379; MetaNetX MNXR103440 Closed in the default model.

19. MAR06646, EC 1.2.1.36
   H2O + NAD+ + retinal → 2 H+ + NADH + retinoate  (cytosol)
   Genes: ALDH1A2 or ALDH1A1
   Rhea 16178, 16177; KEGG R02123; MetaNetX MNXR103412 Closed in the default model.

20. MAR06657, EC 1.14.14.1
   H+ + NADPH + O2 + retinoate → 18-hydroxy-all-trans-retinoate + H2O + NADP+  (cytosol)
   Genes: CYP3A43 or CYP2D6 or CYP3A5 or CYP2C18 or CYP2E1 or CYP2J2 or CYP19A1 or CYP1B1 or CYP2C9 or CYP2C8 or CYP1A1 or CYP1A2 or CYP4B1 or CYP2U1 or CYP3A4 or CYP3A7 or CYP2C19 or CYP2S1 or CYP4F11 or CYP4Z1 or CYP4F12 or CYP4X1 or CYP4F8 or CYP2B6 or CYP2F1 or CYP2A13 or CYP2A7 or CYP2A6
   Evidence: PMID 12091498, 10823918
   KEGG R08390; MetaNetX MNXR103585

21. MAR06700, EC 1.14.-.-
   H+ + NADPH + O2 + retinoate → 4-hydroxy-all-trans-retinoate + H2O + NADP+  (cytosol)
   Genes: CYP26A1
   KEGG R08392

22. MAR06702, EC 1.14.-.-
   4-hydroxy-all-trans-retinoate + H+ + NADPH + O2 → 4-oxo-all-trans-retinoate + 2 H2O + NADP+  (cytosol)
   Genes: CYP26B1

23. MAR08698
   2 H+ + NADPH + retinoate ⇌ H2O + NADP+ + retinal  (cytosol)
   MetaNetX MNXR103413

24. MAR06648, EC 1.14.14.1
   H+ + NADPH + O2 + retinal → 4-OH-retinal + H2O + NADP+  (cytosol)
   Genes: CYP1A2
   Evidence: PMID 9647871
   MetaNetX MNXR103569

25. MAR06651
   retinal → 11-cis-retinal  (cytosol)
   Genes: RBP2 or RBP1
   KEGG R02126; MetaNetX MNXR103422 Closed in the default model.

26. MAR06638, EC 1.1.1.105
   11-cis-retinal + H+ + NADH → 11-cis-retinol + NAD+  (cytosol)
   Genes: HSD17B6 or RDH5 or RDH16 or RLBP1 or DHRS4 or SDR16C5 or DHRS4L2 or RBP3
   Rhea 42063, 42060; KEGG R03048; MetaNetX MNXR107910 Closed in the default model.

27. MAR08711
   11-cis-retinol ⇌ retinol  (cytosol)
   KEGG R02369; MetaNetX MNXR104002

28. MAR06631, EC 1.1.1.1, 1.1.1.105
   NAD+ + retinol → H+ + NADH + retinal  (cytosol)
   Genes: HSD17B6 or RDH5 or ADHFE1 or SDR16C5 or ADH6 or ADH1A or ADH7 or ADH1B or ADH5 or ADH4 or ADH1C
   KEGG R02124; MetaNetX MNXR103439 Closed in the default model.

29. MAR06690
   APE + H+ + H2O ⇌ PE-LD pool + retinal  (cytosol)

30. MAR06691
   A2PE-H2 + H2O ⇌ APE + H+ + retinal  (cytosol)

31. MAR08702
   9-cis-retinal ⇌ retinal  (cytosol)
   MetaNetX MNXR103423

32. MAR06634, EC 1.14.-.-
   NADPH + O2 + retinol → 4-oxoretinol + H+ + H2O + NADP+  (cytosol)
   Genes: CYP26A1

33. MAR06641, EC 1.14.-.-
   H+ + NADPH + O2 + retinol → 4-hydroxyvitamin A1 + H2O + NADP+  (cytosol)
   Genes: CYP26B1
   Evidence: PMID 9581846
   MetaNetX MNXR103582

34. MAR06643
   retinol → 9-cis-retinol  (cytosol)
   Genes: RBP2 or RBP1

35. MAR06645
   retinol → 13-cis-retinol  (cytosol)
   Genes: RBP2 or RBP1

36. MAR08710, EC 1.1.1.315
   13-cis-retinal + H+ + NADH ⇌ 13-cis-retinol + NAD+  (cytosol)
   Genes: RDH5
   Rhea 42059, 42056; MetaNetX MNXR103443

37. MAR08709, EC 1.1.1.105
   11-cis-retinal + H+ + NADPH → 11-cis-retinol + NADP+  (cytosol)
   Genes: HSD17B6 or RDH5 or RDH16 or RLBP1 or DHRS4 or SDR16C5 or DHRS4L2 or RBP3
   Rhea 54915, 54912; KEGG R08380; MetaNetX MNXR96890 Closed in the default model.

38. MAR08700
   H+ + NADPH + O2 + retinoate → 4-hydroxyretinoic acid + H2O + NADP+  (cytosol)
   Genes: CYP2J2 or CYP2C9 or CYP2C8
   KEGG R08392; MetaNetX MNXR103421 Closed in the default model.

39. MAR06637, EC 3.1.1.64
   H2O + retinyl-ester → 11-cis-retinol + H+ + fatty acid pool  (cytosol)
   Genes: RPE65
   KEGG R08388; MetaNetX MNXR111933 Closed in the default model.

40. MAR06642, EC 1.14.-.-
   H+ + NADPH + O2 + retinol → 4-hydroxyvitamin A1 + H2O + NADP+  (endoplasmic reticulum)
   Genes: CYP26B1
   Evidence: PMID 9581846
   MetaNetX MNXR103582

41. MAR06644, EC 1.1.1.105
   9-cis-retinal + H+ + NADH → 9-cis-retinol + NAD+  (cytosol)
   Genes: HSD17B6 or RDH5 or RDH16 or RLBP1 or DHRS4 or SDR16C5 or DHRS4L2 or RBP3
   Rhea 42055, 42052; KEGG R08382 Closed in the default model.

42. MAR06653, EC 1.14.14.1
   9-cis-retinal + H+ + NADPH + O2 → 4-OH-9-cis-retinal + H2O + NADP+  (cytosol)
   Genes: CYP1A2
   Evidence: PMID 9647871
   MetaNetX MNXR103567

43. MAR06655, EC 1.14.14.1
   4-OH-9-cis-retinal + H+ + NADPH + O2 → 4-oxo-9-cis-retinal + 2 H2O + NADP+  (cytosol)
   Genes: CYP1A2

44. MAR06659
   9-cis-retinoate → retinoate  (cytosol)
   Evidence: PMID 9647871
   MetaNetX MNXR103714 Closed in the default model.

45. MAR06664, EC 1.14.-.-
   9-cis-retinoate + NADPH + O2 → 4-oxo-9-cis-retinoate + H+ + H2O + NADP+  (cytosol)
   Genes: CYP26B1
   Evidence: PMID 12091498, 10823918
   MetaNetX MNXR103583

46. MAR06668, EC 2.4.1.17
   4-oxo-9-cis-retinoate + UDP-glucuronate ⇌ 4-oxo-9-cis-retinoyl-beta-glucuronide + UDP  (cytosol)
   Genes: UGT2B10 or UGT2A3 or UGT2B28 or UGT3A1 or UGT2B4 or UGT1A6 or UGT3A2 or UGT2B7 or UGT2A1 or UGT2B15 or UGT2B17 or UGT2B11 or UGT1A5 or UGT1A9 or UGT1A1 or UGT1A8 or UGT1A10 or UGT1A3 or UGT1A7 or UGT1A4
   Evidence: PMID 8295481

47. MAR06672
   13-cis-retinal → retinal  (cytosol)
   Evidence: PMID 9647871
   MetaNetX MNXR103713 Closed in the default model.

48. MAR06674, EC 1.2.1.36
   13-cis-retinal + H2O + NAD+ → 2 H+ + NADH + retinoate  (endoplasmic reticulum)
   Genes: ALDH1A2 or ALDH1A1
   Evidence: PMID 10559215
   MetaNetX MNXR103783 Closed in the default model.

49. MAR06675, EC 1.2.1.36
   13-cis-retinal + H2O + NAD+ ⇌ 13-cis-retinoate + 2 H+ + NADH  (cytosol)
   Genes: ALDH1A2 or ALDH1A1
   Evidence: PMID 10559215, 11007799
   MetaNetX MNXR103414

50. MAR06661
   13-cis-retinoate → retinoate  (cytosol)
   Genes: GSTM1
   Evidence: PMID 9647871 Closed in the default model.

51. MAR06679, EC 2.4.1.17
   13-cis-retinoate + UDP-glucuronate → 13-cis-retinoyl-glucuronide + UDP  (cytosol)
   Genes: UGT2B10 or UGT2A3 or UGT2B28 or UGT3A1 or UGT2B4 or UGT1A6 or UGT3A2 or UGT2B7 or UGT2A1 or UGT2B15 or UGT2B17 or UGT2B11 or UGT1A5 or UGT1A9 or UGT1A1 or UGT1A8 or UGT1A10 or UGT1A3 or UGT1A7 or UGT1A4
   Evidence: PMID 10702251

52. MAR06687, EC 1.14.-.-
   13-cis-retinoate + H+ + NADPH + O2 → 5,8-epoxy-13-cis-retinoate + H2O + NADP+  (cytosol)
   Genes: CYP26B1
   Evidence: PMID 11221542
   MetaNetX MNXR103639

53. MAR06676, EC 1.2.1.36
   13-cis-retinal + H2O + NAD+ → 13-cis-retinoate + 2 H+ + NADH  (endoplasmic reticulum)
   Genes: ALDH1A2 or ALDH1A1
   Evidence: PMID 10559215, 11007799
   MetaNetX MNXR103414 Closed in the default model.

54. MAR06662
   13-cis-retinoate → retinoate  (endoplasmic reticulum)
   Evidence: PMID 9647871
   MetaNetX MNXR103424 Closed in the default model.

55. MAR06680, EC 2.4.1.17
   13-cis-retinoate + UDP-glucuronate → 13-cis-retinoyl-beta-D-glucuronide + UDP  (endoplasmic reticulum)
   Genes: UGT2B10 or UGT2A3 or UGT2B28 or UGT3A1 or UGT2B4 or UGT1A6 or UGT3A2 or UGT2B7 or UGT2A1 or UGT2B15 or UGT2B17 or UGT2B11 or UGT1A5 or UGT1A9 or UGT1A1 or UGT1A8 or UGT1A10 or UGT1A3 or UGT1A7 or UGT1A4
   Evidence: PMID 10702251

56. MAR06682, EC 1.14.-.-
   13-cis-retinoate + H+ + NADPH + O2 → 4-oxo-13-cis-retinoate + H2O + NADP+  (endoplasmic reticulum)
   Genes: CYP26B1
   Evidence: PMID 12091498, 10823918
   MetaNetX MNXR103584

57. MAR08717, EC 2.4.1.17
   13-cis-retinoate + UDP-glucuronate → 13-cis-retinoyl-glucuronide + UDP  (endoplasmic reticulum)
   Genes: UGT1A1 or UGT1A8 or UGT1A10
   MetaNetX MNXR105101 Closed in the default model.

58. MAR06677, EC 1.14.-.-
   13-cis-retinal + H+ + NADPH + O2 → 4-OH-13-cis-retinal + H2O + NADP+  (cytosol)
   Genes: CYP26A1
   Evidence: PMID 9647871
   MetaNetX MNXR103566

59. MAR06678, EC 1.14.-.-
   13-cis-retinal + H+ + NADPH + O2 → 4-OH-13-cis-retinal + H2O + NADP+  (endoplasmic reticulum)
   Genes: CYP26A1
   Evidence: PMID 9647871
   MetaNetX MNXR103566

60. MAR06692
   A2PE-H2 + FAD ⇌ A2PE + FADH2  (cytosol)

61. MAR06693
   A2PE + H2O ⇌ H+ + N-retinylidene-N-retinylethanolamine + phosphatidate-LD-PE pool  (cytosol)

62. MAR08697, EC 3.1.6.14
   beta-carotene + O2 → 2 retinal  (cytosol)
   Genes: BCO1
   KEGG R00032; MetaNetX MNXR96222

63. MAR08699
   13-cis-retinal + H2O + NADP+ → 13-cis-retinoate + 2 H+ + NADPH  (cytosol)
   MetaNetX MNXR103415 Closed in the default model.

Genes: RDH11, DHRS9, RDH8, RDH10, RDH12, DHRS3, HSD17B6, RDH5, ADHFE1, SDR16C5, ADH6, ADH1A, ADH7, ADH1B, ADH5, ADH4, ADH1C, CYP26A1, PNPLA4, LIPE, PNPLA3, LIPG, AADAC, DAGLA, RBP4, CES5A, DAGLB, LIPC, CEL, CES3, CES2, PNLIP, PNPLA2, LIPF, PNLIPRP1, CES1, PNLIPRP3, PNLIPRP2, RPE65, RDH16, RLBP1, DHRS4, DHRS4L2, RBP3, CYP26B1, RBP2, RBP1, ALDH1A2, ALDH1A1, CYP1A2, CYP3A43, CYP2D6, CYP3A5, CYP2C18, CYP2E1, CYP2J2, CYP19A1, CYP1B1, CYP2C9, CYP2C8, CYP1A1, CYP4B1, CYP2U1, CYP3A4, CYP3A7, CYP2C19, CYP2S1, CYP4F11, CYP4Z1, CYP4F12, CYP4X1, CYP4F8, CYP2B6, CYP2F1, CYP2A13, CYP2A7, CYP2A6, GSTM1, UGT2B10, UGT2A3, UGT2B28, UGT3A1, UGT2B4, UGT1A6, UGT3A2, UGT2B7, UGT2A1, UGT2B15, UGT2B17, UGT2B11, UGT1A5, UGT1A9, UGT1A1, UGT1A8, UGT1A10, UGT1A3, UGT1A7, UGT1A4, BCO1

Subsystem: Retinol metabolism